akk_GCF_000020225.1 (Zhangjyfree/fast-mic-manuscript): CDP-6-deoxy-D-gulose biosynthesis
Organism: an organism or community that the file does not name
5 reactions and 1 gene.

- Glucose-1-phosphate <-> D-glucose-6-phosphate in the cytosol. alpha-D-Glucose 1-phosphate 1,6-phosphomutase (EC 5.4.2.2), encoded by NC_010655_1_156. KEGG R08639; MetaNetX MNXR102548.
- Ribose 1-phosphate <-> ribose-5-phosphate in the cytosol. D-Ribose 1,5-phosphomutase (EC 5.4.2.2), encoded by NC_010655_1_156. MetaNetX MNXR106810.
- alpha-D-Hexose 1-phosphate <-> alpha-D-Hexose 6-phosphate in the cytosol. alpha-D-Hexose 1-phosphate 1,6-phosphomutase (EC 5.4.2.2), encoded by NC_010655_1_156. KEGG R03319; MetaNetX MNXR108091.
- Glucose-1-phosphate <-> beta-D-Glucose 6-phosphate in the cytosol. alpha-D-glucose 1,6-phosphomutase (EC 5.4.2.2), encoded by NC_010655_1_156.
- Ribose 1-phosphate <-> alpha-D-Ribose 5-phosphate in the cytosol. D-Ribose 1,5-phosphomutase (EC 5.4.2.2), encoded by NC_010655_1_156.